One subsystem of Path2Models BMID000000142595, a genome-scale metabolic model of Streptococcus dysgalactiae subsp. equisimilis (strain ATCC 12394 / D166B): 5 reactions and 4 genes.
The model assigns no subsystems; reactions are grouped by the KEGG pathway of their KEGG reaction, so a group may be only a fragment of its pathway. Arrows are two-way because the pipeline did not curate directions.

1. R04951, EC 3.4.11.1, 3.4.11.2, 3.4.11.23, 3.4.13.-
   H2O + R-S-Cysteinylglycine <-> S-alkyl-L-cysteine + glycine  (intracellular)
   Genes: SDE12394_05900

2. L-cysteinylglycine dipeptidase, EC 3.4.11.1, 3.4.11.2, 3.4.11.23, 3.4.13.-, 3.4.13.18, 3.4.13.3
   H2O + L-cysteinylglycine <-> glycine + L-cysteine zwitterion  (intracellular)
   Genes: SDE12394_05900

3. RX:glutathione R-transferase, EC 2.5.1.18
   hexyl group + R-S-Glutathione <-> glutathione + RX  (intracellular)
   Genes: SDE12394_06760

4. glutathione:hydrogen-peroxide oxidoreductase, EC 1.11.1.9
   hydrogen peroxide + 2 glutathione <-> glutathione disulfide(2-) + 2 H2O  (intracellular)
   Genes: SDE12394_03315

5. glutathione:NADP+ oxidoreductase, EC 1.6.4.2, 1.8.1.7
   H(+) + glutathione disulfide(2-) + NADPH <-> NADP(+) + 2 glutathione  (intracellular)
   Genes: SDE12394_04195

Genes: SDE12394_05900, SDE12394_03315, SDE12394_06760, SDE12394_04195

Subsystem: Glutathione metabolism